menaquinol-4 biosynthesis I in Diaphorobacter nitroreducens
Subsystem of Diaphorobacter-nitroreducens (paromita98/RECONSTRUCTION-OF-GENOME-SCALE-METABOLIC-MODEL), a genome-scale metabolic model of Diaphorobacter nitroreducens. It holds 3 reactions and 1 gene.

- S-Adenosyl-L-methionine + Demethylphylloquinone => H+ + S-Adenosyl-homocysteine + Vitamin K1 in the cytosol. rxn04674 (EC 2.1.1.163), encoded by NZ_CP016278_1_2344291_2343566.
- S-Adenosyl-L-methionine + 2-Demethylmenaquinol 8 => H+ + S-Adenosyl-homocysteine + Menaquinol 8 in the cytosol. S-adenosylmethione:2-demthylmenaquinole methyltransferase (menaquinone 8) (EC 2.1.1.163), encoded by NZ_CP016278_1_2344291_2343566.
- S-Adenosyl-L-methionine + 2-[(2E,6E,10E,14E,18E)-3,7,11,15,19,23-hexamethyltetracosa-2,6,10,14,18,22-hexaen-1-yl]naphthalene-1,4-diol => H+ + S-Adenosyl-homocysteine + Menaquinol6 in the cytosol. RXN-9220 (EC 2.1.1.163), encoded by NZ_CP016278_1_2344291_2343566.